Transport, extracellular in Clostridium bolteae 90B3 (part 2 of 2)
Subsystem of AGORA2 Clostridium bolteae 90B3, a genome-scale metabolic model of Clostridium bolteae 90B3, version 2.01. It holds 173 reactions and 366 genes.

71. Glycyl-L-phenylalanine transport via ABC system
   ATP [cytosol] + Glycylphenylalanine [extracellular space] + Water [cytosol] -> ADP [cytosol] + Glycylphenylalanine [cytosol] + proton [cytosol] + hydrogenphosphate [cytosol]
   Genes: (HMPREF1089_RS23880 or HMPREF1089_RS23970 or HMPREF1089_RS25210 or HMPREF1089_RS22220 or HMPREF1089_RS14700 or HMPREF1089_RS27950 or HMPREF1089_RS03940 or HMPREF1089_RS22070 or HMPREF1089_RS13435 or HMPREF1089_RS29400 or HMPREF1089_RS25280 or HMPREF1089_RS03655 or HMPREF1089_RS14460) or (HMPREF1089_RS22230 or HMPREF1089_RS13445 or HMPREF1089_RS23960) or (HMPREF1089_RS22075 or HMPREF1089_RS03650 or HMPREF1089_RS14465 or HMPREF1089_RS27945 or HMPREF1089_RS25215 or HMPREF1089_RS23885 or HMPREF1089_RS13440 or HMPREF1089_RS23975 or HMPREF1089_RS03935 or HMPREF1089_RS29395 or HMPREF1089_RS25285 or HMPREF1089_RS14705 or HMPREF1089_RS22225) or (HMPREF1089_RS27925 or HMPREF1089_RS00475 or HMPREF1089_RS22090 or HMPREF1089_RS25205 or HMPREF1089_RS14455 or HMPREF1089_RS14695) or (HMPREF1089_RS22215 or HMPREF1089_RS03660 or HMPREF1089_RS13455 or HMPREF1089_RS29380 or HMPREF1089_RS08455 or HMPREF1089_RS23980 or HMPREF1089_RS03930 or HMPREF1089_RS23875 or HMPREF1089_RS25305)
   MetaNetX MNXR29610

72. Glycyl-L-proline transport via ABC system
   ATP [cytosol] + Glycylproline [extracellular space] + Water [cytosol] -> ADP [cytosol] + Glycylproline [cytosol] + proton [cytosol] + hydrogenphosphate [cytosol]
   Genes: (HMPREF1089_RS03655 or HMPREF1089_RS14460 or HMPREF1089_RS29400 or HMPREF1089_RS25280 or HMPREF1089_RS22220 or HMPREF1089_RS14700 or HMPREF1089_RS27950 or HMPREF1089_RS03940 or HMPREF1089_RS22070 or HMPREF1089_RS13435 or HMPREF1089_RS23880 or HMPREF1089_RS25210 or HMPREF1089_RS23970) or (HMPREF1089_RS13445 or HMPREF1089_RS23960 or HMPREF1089_RS22230) or (HMPREF1089_RS22225 or HMPREF1089_RS29395 or HMPREF1089_RS25285 or HMPREF1089_RS14705 or HMPREF1089_RS03935 or HMPREF1089_RS23885 or HMPREF1089_RS13440 or HMPREF1089_RS23975 or HMPREF1089_RS14465 or HMPREF1089_RS25215 or HMPREF1089_RS27945 or HMPREF1089_RS22075 or HMPREF1089_RS03650) or (HMPREF1089_RS25205 or HMPREF1089_RS14455 or HMPREF1089_RS22090 or HMPREF1089_RS14695 or HMPREF1089_RS27925 or HMPREF1089_RS00475) or (HMPREF1089_RS23875 or HMPREF1089_RS03930 or HMPREF1089_RS25305 or HMPREF1089_RS13455 or HMPREF1089_RS08455 or HMPREF1089_RS23980 or HMPREF1089_RS29380 or HMPREF1089_RS22215 or HMPREF1089_RS03660)
   MetaNetX MNXR27780

73. Glycyl-L-tyrosine transport via ABC system
   ATP [cytosol] + Glycyl-L-tyrosine [extracellular space] + Water [cytosol] -> ADP [cytosol] + Glycyl-L-tyrosine [cytosol] + proton [cytosol] + hydrogenphosphate [cytosol]
   Genes: (HMPREF1089_RS23970 or HMPREF1089_RS25210 or HMPREF1089_RS23880 or HMPREF1089_RS27950 or HMPREF1089_RS22220 or HMPREF1089_RS14700 or HMPREF1089_RS22070 or HMPREF1089_RS13435 or HMPREF1089_RS03940 or HMPREF1089_RS29400 or HMPREF1089_RS25280 or HMPREF1089_RS03655 or HMPREF1089_RS14460) or (HMPREF1089_RS23960 or HMPREF1089_RS13445 or HMPREF1089_RS22230) or (HMPREF1089_RS27945 or HMPREF1089_RS25215 or HMPREF1089_RS14465 or HMPREF1089_RS03650 or HMPREF1089_RS22075 or HMPREF1089_RS13440 or HMPREF1089_RS23975 or HMPREF1089_RS23885 or HMPREF1089_RS14705 or HMPREF1089_RS25285 or HMPREF1089_RS29395 or HMPREF1089_RS03935 or HMPREF1089_RS22225) or (HMPREF1089_RS27925 or HMPREF1089_RS00475 or HMPREF1089_RS25205 or HMPREF1089_RS22090 or HMPREF1089_RS14455 or HMPREF1089_RS14695) or (HMPREF1089_RS13455 or HMPREF1089_RS29380 or HMPREF1089_RS08455 or HMPREF1089_RS23980 or HMPREF1089_RS03930 or HMPREF1089_RS23875 or HMPREF1089_RS25305 or HMPREF1089_RS03660 or HMPREF1089_RS22215)
   MetaNetX MNXR29611

74. glycine reversible transport via sodium symport
   Glycine [extracellular space] + Sodium [extracellular space] <-> Glycine [cytosol] + Sodium [cytosol]
   Genes: HMPREF1089_RS14540 or HMPREF1089_RS24470
   MetaNetX MNXR2779

75. guanine transport in via proton symport
   Guanine [extracellular space] + proton [extracellular space] -> Guanine [cytosol] + proton [cytosol]

76. H2O Transport via Diffusion
   Water [extracellular space] <-> Water [cytosol]
   MetaNetX MNXR98641

77. Heme transport via ABC system, EC 3.6.3.41
   ATP [cytosol] + Water [cytosol] + Protoheme [extracellular space] -> ADP [cytosol] + proton [cytosol] + Protoheme [cytosol] + hydrogenphosphate [cytosol]
   MetaNetX MNXR76153

78. hexanesulfonate transport via ABC system
   ATP [cytosol] + Water [cytosol] + hexanesulfonate [extracellular space] -> ADP [cytosol] + proton [cytosol] + hexanesulfonate [cytosol] + hydrogenphosphate [cytosol]
   Genes: HMPREF1089_RS12685 and HMPREF1089_RS12690 and (HMPREF1089_RS00460 or HMPREF1089_RS12695)
   MetaNetX MNXR79916

79. Mercury (Hg+2) ABC transporter
   ATP [cytosol] + Water [cytosol] + Hg2+ [cytosol] -> ADP [cytosol] + proton [cytosol] + Hg2+ [extracellular space] + hydrogenphosphate [cytosol]
   Genes: HMPREF1089_RS27670 or HMPREF1089_RS01185 or HMPREF1089_RS30205 or HMPREF1089_RS01200 or HMPREF1089_RS01480
   MetaNetX MNXR2956

80. L-histidine reversible transport via proton symport
   proton [extracellular space] + L-histidine [extracellular space] <-> proton [cytosol] + L-histidine [cytosol]
   MetaNetX MNXR2972

81. Hypoxanthine Transport
   Hypoxanthine [extracellular space] <-> Hypoxanthine [cytosol]
   Genes: HMPREF1089_RS13350 or HMPREF1089_RS04270 or HMPREF1089_RS06815 or HMPREF1089_RS12960 or HMPREF1089_RS21890 or HMPREF1089_RS21690
   MetaNetX MNXR100749

82. L-isoleucine transport via ABC system
   ATP [cytosol] + Water [cytosol] + L-isoleucine [extracellular space] -> ADP [cytosol] + proton [cytosol] + L-isoleucine [cytosol] + hydrogenphosphate [cytosol]
   Genes: (HMPREF1089_RS12275 or HMPREF1089_RS29620 or HMPREF1089_RS29870 or HMPREF1089_RS28405 or HMPREF1089_RS06525 or HMPREF1089_RS19830) or (HMPREF1089_RS19810 or HMPREF1089_RS06530 or HMPREF1089_RS29600 or HMPREF1089_RS28425 or HMPREF1089_RS12295 or HMPREF1089_RS29850) or (HMPREF1089_RS29860 or HMPREF1089_RS19820 or HMPREF1089_RS28395 or HMPREF1089_RS12285 or HMPREF1089_RS06515 or HMPREF1089_RS29610) or (HMPREF1089_RS06520 or HMPREF1089_RS28400 or HMPREF1089_RS29615 or HMPREF1089_RS29865 or HMPREF1089_RS12280 or HMPREF1089_RS19825) or (HMPREF1089_RS28390 or HMPREF1089_RS19815 or HMPREF1089_RS06510 or HMPREF1089_RS29855 or HMPREF1089_RS29605 or HMPREF1089_RS12290)
   MetaNetX MNXR3094

83. L-isoleucine reversible transport via proton symport
   proton [extracellular space] + L-isoleucine [extracellular space] <-> proton [cytosol] + L-isoleucine [cytosol]
   Genes: HMPREF1089_RS22020
   MetaNetX MNXR3095

84. isethionate transport via ABC system
   ATP [cytosol] + Water [cytosol] + Isethionic acid [extracellular space] -> ADP [cytosol] + proton [cytosol] + Isethionic acid [cytosol] + hydrogenphosphate [cytosol]
   Genes: HMPREF1089_RS12690 and HMPREF1089_RS12685 and (HMPREF1089_RS12695 or HMPREF1089_RS00460)
   MetaNetX MNXR3136

85. Lactulose transport via proton symport
   proton [extracellular space] + Lactulose [extracellular space] <-> proton [cytosol] + Lactulose [cytosol]

86. lactose transport via ABC system (import)
   ATP [cytosol] + Water [cytosol] + Lactose [extracellular space] -> ADP [cytosol] + proton [cytosol] + Lactose [cytosol] + hydrogenphosphate [cytosol]
   Genes: unknown gene and HMPREF1089_RS09870 and HMPREF1089_RS09865
   MetaNetX MNXR3207

87. L-cysteate transport via ABC system
   L-cysteate(1-) [extracellular space] + ATP [cytosol] + Water [cytosol] -> L-cysteate(1-) [cytosol] + ADP [cytosol] + proton [cytosol] + hydrogenphosphate [cytosol]
   Genes: (HMPREF1089_RS00460 or HMPREF1089_RS12695) and HMPREF1089_RS12690 and HMPREF1089_RS12685
   MetaNetX MNXR27800

88. L-leucine transport via ABC system
   ATP [cytosol] + Water [cytosol] + L-leucine [extracellular space] -> ADP [cytosol] + proton [cytosol] + L-leucine [cytosol] + hydrogenphosphate [cytosol]
   Genes: (HMPREF1089_RS19830 or HMPREF1089_RS06525 or HMPREF1089_RS12275 or HMPREF1089_RS29620 or HMPREF1089_RS29870 or HMPREF1089_RS28405) or (HMPREF1089_RS29600 or HMPREF1089_RS06530 or HMPREF1089_RS19810 or HMPREF1089_RS12295 or HMPREF1089_RS29850 or HMPREF1089_RS28425) or (HMPREF1089_RS06515 or HMPREF1089_RS12285 or HMPREF1089_RS29610 or HMPREF1089_RS28395 or HMPREF1089_RS29860 or HMPREF1089_RS19820) or (HMPREF1089_RS29865 or HMPREF1089_RS12280 or HMPREF1089_RS29615 or HMPREF1089_RS19825 or HMPREF1089_RS06520 or HMPREF1089_RS28400) or (HMPREF1089_RS06510 or HMPREF1089_RS29855 or HMPREF1089_RS29605 or HMPREF1089_RS12290 or HMPREF1089_RS28390 or HMPREF1089_RS19815)
   MetaNetX MNXR3222

89. L-leucine reversible transport via proton symport
   proton [extracellular space] + L-leucine [extracellular space] <-> proton [cytosol] + L-leucine [cytosol]
   Genes: HMPREF1089_RS22020
   MetaNetX MNXR3223

90. L-lysine reversible transport via proton symport
   proton [extracellular space] + L-lysine [extracellular space] <-> proton [cytosol] + L-lysine [cytosol]
   MetaNetX MNXR3355

91. L-Lactate Reversible Transport via Proton Symport
   proton [extracellular space] + L-lactate [extracellular space] <-> proton [cytosol] + L-lactate [cytosol]
   Genes: HMPREF1089_RS09475
   MetaNetX MNXR101277

92. maltohexaose transport via ABC system
   ATP [cytosol] + Water [cytosol] + Maltohexaose [extracellular space] -> ADP [cytosol] + proton [cytosol] + Maltohexaose [cytosol] + hydrogenphosphate [cytosol]
   Genes: HMPREF1089_RS07435 or (HMPREF1089_RS07865 or HMPREF1089_RS18490 or HMPREF1089_RS07440)
   MetaNetX MNXR55687

93. Maltotriose transport via ABC system, EC 3.6.3
   ATP [cytosol] + Water [cytosol] + maltotriose [extracellular space] -> ADP [cytosol] + proton [cytosol] + maltotriose [cytosol] + hydrogenphosphate [cytosol]
   Genes: HMPREF1089_RS07435 and unknown gene and (HMPREF1089_RS18490 or HMPREF1089_RS07865 or HMPREF1089_RS07440) and unknown gene
   MetaNetX MNXR55689

94. maltose transport via ABC system, EC 3.6.3.19
   ATP [cytosol] + Water [cytosol] + Maltose [extracellular space] -> ADP [cytosol] + proton [cytosol] + Maltose [cytosol] + hydrogenphosphate [cytosol]
   Genes: (unknown gene and (HMPREF1089_RS16525 or HMPREF1089_RS23210 or HMPREF1089_RS22515 or HMPREF1089_RS21665 or HMPREF1089_RS22745) and (HMPREF1089_RS22650 or HMPREF1089_RS21670)) or (HMPREF1089_RS14660 or HMPREF1089_RS24745) or (HMPREF1089_RS09865 and unknown gene and HMPREF1089_RS09870) or (unknown gene and (HMPREF1089_RS07865 or HMPREF1089_RS18490 or HMPREF1089_RS07440) and HMPREF1089_RS07435)
   MetaNetX MNXR3403

95. maltose transport via PEP:Pyr PTS
   Maltose [extracellular space] + Phosphoenolpyruvate [cytosol] -> Maltose 6-phosphate [cytosol] + Pyruvate [cytosol]
   Genes: HMPREF1089_RS19755 and HMPREF1089_RS19755 and (HMPREF1089_RS28250 or HMPREF1089_RS09550) and unknown gene
   MetaNetX MNXR3404

96. mannotriose transport via ABC transporter
   ATP [cytosol] + Water [cytosol] + mannotriose (beta-1,4) [extracellular space] -> ADP [cytosol] + proton [cytosol] + mannotriose (beta-1,4) [cytosol] + hydrogenphosphate [cytosol]

97. mannose transport via ABC transporter
   ATP [cytosol] + Water [cytosol] + D-Mannose [extracellular space] -> ADP [cytosol] + proton [cytosol] + D-Mannose [cytosol] + hydrogenphosphate [cytosol]

98. D-mannose transport via PEP:Pyr PTS
   D-Mannose [extracellular space] + Phosphoenolpyruvate [cytosol] -> D-Mannose 6-phosphate [cytosol] + Pyruvate [cytosol]
   Genes: (HMPREF1089_RS01915 or HMPREF1089_RS21320 or HMPREF1089_RS28220) or ((HMPREF1089_RS01910 or HMPREF1089_RS22295 or HMPREF1089_RS21325) and (HMPREF1089_RS28215 or HMPREF1089_RS15985 or HMPREF1089_RS28230 or HMPREF1089_RS21330 or HMPREF1089_RS22300 or HMPREF1089_RS01905) and unknown gene and (HMPREF1089_RS09550 or HMPREF1089_RS28250) and (HMPREF1089_RS15985 or HMPREF1089_RS22305 or HMPREF1089_RS28215 or HMPREF1089_RS01900 or HMPREF1089_RS21335 or HMPREF1089_RS28230))
   MetaNetX MNXR3429

99. L-methionyl-L-alanine transport via ABC system
   ATP [cytosol] + Water [cytosol] + L-methionyl-L-alanine [extracellular space] -> ADP [cytosol] + proton [cytosol] + L-methionyl-L-alanine [cytosol] + hydrogenphosphate [cytosol]
   Genes: (HMPREF1089_RS22220 or HMPREF1089_RS14700 or HMPREF1089_RS27950 or HMPREF1089_RS03940 or HMPREF1089_RS13435 or HMPREF1089_RS22070 or HMPREF1089_RS23880 or HMPREF1089_RS25210 or HMPREF1089_RS23970 or HMPREF1089_RS03655 or HMPREF1089_RS14460 or HMPREF1089_RS29400 or HMPREF1089_RS25280) or (HMPREF1089_RS23960 or HMPREF1089_RS13445 or HMPREF1089_RS22230) or (HMPREF1089_RS22225 or HMPREF1089_RS03935 or HMPREF1089_RS29395 or HMPREF1089_RS25285 or HMPREF1089_RS14705 or HMPREF1089_RS23885 or HMPREF1089_RS23975 or HMPREF1089_RS13440 or HMPREF1089_RS22075 or HMPREF1089_RS03650 or HMPREF1089_RS14465 or HMPREF1089_RS27945 or HMPREF1089_RS25215) or (HMPREF1089_RS00475 or HMPREF1089_RS27925 or HMPREF1089_RS14695 or HMPREF1089_RS25205 or HMPREF1089_RS14455 or HMPREF1089_RS22090) or (HMPREF1089_RS13455 or HMPREF1089_RS29380 or HMPREF1089_RS08455 or HMPREF1089_RS23980 or HMPREF1089_RS03930 or HMPREF1089_RS23875 or HMPREF1089_RS25305 or HMPREF1089_RS03660 or HMPREF1089_RS22215)
   MetaNetX MNXR79907

100. D-methionine transport via ABC system
   ATP [cytosol] + Water [cytosol] + D-Methionine [extracellular space] -> ADP [cytosol] + proton [cytosol] + D-Methionine [cytosol] + hydrogenphosphate [cytosol]
   Genes: HMPREF1089_RS14035 and unknown gene and (HMPREF1089_RS14030 or WP_002574228.1)
   MetaNetX MNXR3489

101. L-methionine S-oxide transport via ABC system
   ATP [cytosol] + Water [cytosol] + L-Methionine Sulfoxide [extracellular space] -> ADP [cytosol] + proton [cytosol] + L-Methionine Sulfoxide [cytosol] + hydrogenphosphate [cytosol]
   Genes: HMPREF1089_RS14035 and (WP_002574228.1 or HMPREF1089_RS14030) and unknown gene
   MetaNetX MNXR3496

102. L-methionine R-oxide transport via ABC system
   ATP [cytosol] + Water [cytosol] + L-methionine-R-sulfoxide [extracellular space] -> ADP [cytosol] + proton [cytosol] + L-methionine-R-sulfoxide [cytosol] + hydrogenphosphate [cytosol]
   Genes: (HMPREF1089_RS14030 or WP_002574228.1) and unknown gene and HMPREF1089_RS14035
   MetaNetX MNXR27805

103. L-methionine transport via ABC system
   ATP [cytosol] + Water [cytosol] + L-methionine [extracellular space] -> ADP [cytosol] + proton [cytosol] + L-methionine [cytosol] + hydrogenphosphate [cytosol]
   Genes: HMPREF1089_RS14035 and (HMPREF1089_RS14030 or WP_002574228.1) and unknown gene
   MetaNetX MNXR3503

104. Menaquinone secretion (menaquinone 7)
   Menaquinone 7 [extracellular space] -> Menaquinone 7 [cytosol]
   MetaNetX MNXR80882

105. Menaquinone Secretion/ Uptake (Menaquinone 8)
   Menaquinone 8 [cytosol] <-> Menaquinone 8 [extracellular space]

106. mannitol transport via PEP:Pyr PTS
   D-Mannitol [extracellular space] + Phosphoenolpyruvate [cytosol] -> D-Mannitol 1-phosphate [cytosol] + Pyruvate [cytosol]
   Genes: (HMPREF1089_RS09550 or HMPREF1089_RS28250) and unknown genes
   MetaNetX MNXR38088

107. manganese transport in via proton symport
   proton [extracellular space] + Mn2+ [extracellular space] -> proton [cytosol] + Mn2+ [cytosol]
   MetaNetX MNXR69476

108. MOPS transport via ABC system
   ATP [cytosol] + Water [cytosol] + 3-(n-Morpholino)Propanesulfonic Acid [extracellular space] -> ADP [cytosol] + proton [cytosol] + 3-(n-Morpholino)Propanesulfonic Acid [cytosol] + hydrogenphosphate [cytosol]
   Genes: HMPREF1089_RS12690 and HMPREF1089_RS12685 and (HMPREF1089_RS12695 or HMPREF1089_RS00460)
   MetaNetX MNXR79918

109. methanesulfonate transport via ABC system (periplasm)
   ATP [cytosol] + Water [cytosol] + methanesulfonate [extracellular space] -> ADP [cytosol] + proton [cytosol] + methanesulfonate [cytosol] + hydrogenphosphate [cytosol]
   Genes: (HMPREF1089_RS00460 or HMPREF1089_RS12695) and HMPREF1089_RS12685 and HMPREF1089_RS12690
   MetaNetX MNXR3635

110. Nicotinic acid transport by proton symport reversible
   proton [cytosol] + Nicotinate [cytosol] <-> proton [extracellular space] + Nicotinate [extracellular space]

111. Sodium Proton Antiporter (H:Na Is 1:1)
   proton [extracellular space] + Sodium [cytosol] <-> proton [cytosol] + Sodium [extracellular space]
   Genes: (WP_002575004.1 or WP_002573945.1) or ((WP_002575004.1 or WP_002573945.1) and (HMPREF1089_RS21620 or WP_002571766.1))
   MetaNetX MNXR101803

112. Transport of Ammonium ion, EC 3.2.1.18
   Ammonium [extracellular space] <-> Ammonium [cytosol]
   MetaNetX MNXR82602

113. NMN permease
   NMN [extracellular space] -> NMN [cytosol]
   Genes: HMPREF1089_RS15650
   MetaNetX MNXR3830

114. nitrite transport in via proton symport, reversible
   proton [extracellular space] + Nitrite [extracellular space] <-> proton [cytosol] + Nitrite [cytosol]
   Genes: WP_002575447.1
   MetaNetX MNXR101984

115. nitrate transport via ABC system
   ATP [cytosol] + Water [cytosol] + Nitrate [extracellular space] -> ADP [cytosol] + proton [cytosol] + Nitrate [cytosol] + hydrogenphosphate [cytosol]
   Genes: HMPREF1089_RS00470
   MetaNetX MNXR19979

116. nitrate transport in via proton symport
   proton [extracellular space] + Nitrate [extracellular space] -> proton [cytosol] + Nitrate [cytosol]
   Genes: WP_002575447.1
   MetaNetX MNXR3846

117. O2 transport in via diffusion
   O2 [extracellular space] -> O2 [cytosol]

118. Octadecanoate transport via proton symport
   proton [extracellular space] + octadecanoate (n-C18:0) [extracellular space] -> proton [cytosol] + octadecanoate (n-C18:0) [cytosol]
   MetaNetX MNXR3943

119. Lead (Pb+2) ABC transporter
   ATP [cytosol] + Water [cytosol] + Lead [cytosol] -> ADP [cytosol] + proton [cytosol] + Lead [extracellular space] + hydrogenphosphate [cytosol]
   Genes: HMPREF1089_RS01200 or HMPREF1089_RS01480 or HMPREF1089_RS01185 or HMPREF1089_RS30205 or HMPREF1089_RS27670
   MetaNetX MNXR94339

120. L-phenylalanine reversible transport via proton symport
   proton [extracellular space] + L-phenylalanine [extracellular space] <-> proton [cytosol] + L-phenylalanine [cytosol]
   MetaNetX MNXR29122

121. phosphate transport via ABC system, EC 3.6.3.27
   ATP [cytosol] + Water [cytosol] + hydrogenphosphate [extracellular space] -> ADP [cytosol] + proton [cytosol] + 2 hydrogenphosphate [cytosol]
   Genes: (HMPREF1089_RS03500 or HMPREF1089_RS27515) and (HMPREF1089_RS03505 or HMPREF1089_RS27520) and (HMPREF1089_RS27525 or HMPREF1089_RS03510) and (HMPREF1089_RS03495 or HMPREF1089_RS27510 or HMPREF1089_RS08015)
   MetaNetX MNXR4293

122. PIt6b irreversible
   proton [extracellular space] + hydrogenphosphate [extracellular space] -> proton [cytosol] + hydrogenphosphate [cytosol]
   Genes: HMPREF1089_RS00515

123. PIt7ir
   3 Sodium [extracellular space] + hydrogenphosphate [extracellular space] -> 3 Sodium [cytosol] + hydrogenphosphate [cytosol]
   Genes: HMPREF1089_RS07805 or HMPREF1089_RS04450

124. Pantothenate transport via ECF transporter
   ATP [cytosol] + Water [cytosol] + (R)-Pantothenate [extracellular space] -> ADP [cytosol] + proton [cytosol] + hydrogenphosphate [cytosol] + (R)-Pantothenate [cytosol]

125. Pantothenate sodium symporter
   Sodium [extracellular space] + (R)-Pantothenate [extracellular space] -> Sodium [cytosol] + (R)-Pantothenate [cytosol]
   Genes: HMPREF1089_RS13520
   MetaNetX MNXR103054

126. Diphosphate export via proton symport
   proton [cytosol] + Diphosphate [cytosol] -> proton [extracellular space] + Diphosphate [extracellular space]
   Genes: HMPREF1089_RS00515
   MetaNetX MNXR29077

127. proline transporter
   Sodium [extracellular space] + L-proline [extracellular space] <-> Sodium [cytosol] + L-proline [cytosol]
   Genes: (HMPREF1089_RS12955 or HMPREF1089_RS13920) or HMPREF1089_RS24065
   MetaNetX MNXR4455

128. Putrescine-ABC transport, EC 3.6.3.31
   ATP [cytosol] + Water [cytosol] + Putrescine [extracellular space] -> ADP [cytosol] + proton [cytosol] + hydrogenphosphate [cytosol] + Putrescine [cytosol]
   Genes: HMPREF1089_RS27695 and unknown genes and HMPREF1089_RS27700 and HMPREF1089_RS27690 and (HMPREF1089_RS27410 or HMPREF1089_RS29780 or HMPREF1089_RS27705) and unknown gene
   MetaNetX MNXR29076

129. Pyridoxamine transport via ECF transporter
   ATP [cytosol] + Water [cytosol] + Pyridoxamine [extracellular space] -> ADP [cytosol] + proton [cytosol] + hydrogenphosphate [cytosol] + Pyridoxamine [cytosol]

130. Pyridoxine transport via ECF transporter
   ATP [cytosol] + Water [cytosol] + Pyridoxine [extracellular space] -> ADP [cytosol] + proton [cytosol] + hydrogenphosphate [cytosol] + Pyridoxine [cytosol]

131. raffinose transport via ABC system (import)
   ATP [cytosol] + Water [cytosol] + Raffinose [extracellular space] -> ADP [cytosol] + proton [cytosol] + hydrogenphosphate [cytosol] + Raffinose [cytosol]

132. riboflavin transport in via proton symport reversible
   proton [extracellular space] + Riboflavin [extracellular space] <-> proton [cytosol] + Riboflavin [cytosol]
   Genes: HMPREF1089_RS22395 or HMPREF1089_RS24260
   MetaNetX MNXR4624

133. salicin transport via PEP:Pyr PTS
   Phosphoenolpyruvate [cytosol] + Salicin [extracellular space] -> Pyruvate [cytosol] + Salicin 6-phosphate [cytosol]
   Genes: (HMPREF1089_RS09565 or HMPREF1089_RS15425) and (HMPREF1089_RS15425 or HMPREF1089_RS09565) and unknown gene and (HMPREF1089_RS28250 or HMPREF1089_RS09550) and (HMPREF1089_RS09565 or HMPREF1089_RS15425)
   MetaNetX MNXR55898

134. D sorbitol transport via PEPPyr PTS
   Phosphoenolpyruvate [cytosol] + D-glucitol [extracellular space] -> Pyruvate [cytosol] + D-Sorbitol 6-phosphate [cytosol]
   Genes: unknown genes and (HMPREF1089_RS28250 or HMPREF1089_RS09550) and unknown genes
   MetaNetX MNXR4785

135. L-serine reversible transport via proton symport
   proton [extracellular space] + L-serine [extracellular space] <-> proton [cytosol] + L-serine [cytosol]
   MetaNetX MNXR104352

136. sulfate transport in via proton symport
   proton [extracellular space] + sulfate [extracellular space] <-> proton [cytosol] + sulfate [cytosol]
   Genes: HMPREF1089_RS09660
   MetaNetX MNXR4870

137. spermidine transport via ABC system, EC 3.6.3.31
   ATP [cytosol] + Water [cytosol] + Spermidine [extracellular space] -> ADP [cytosol] + proton [cytosol] + hydrogenphosphate [cytosol] + Spermidine [cytosol]
   Genes: HMPREF1089_RS27695 and unknown genes and HMPREF1089_RS27700 and HMPREF1089_RS27690 and (HMPREF1089_RS27410 or HMPREF1089_RS29780 or HMPREF1089_RS27705) and unknown gene
   MetaNetX MNXR29075

138. stachyose transport via ABC system (import)
   ATP [cytosol] + Water [cytosol] + Stachyose [extracellular space] -> ADP [cytosol] + proton [cytosol] + hydrogenphosphate [cytosol] + Stachyose [cytosol]

139. succinate transport via proton symport
   proton [extracellular space] + Succinate [extracellular space] <-> proton [cytosol] + Succinate [cytosol]
   MetaNetX MNXR4949

140. sucrose transport via PEP:Pyr PTS, EC 2.7.1.69
   Phosphoenolpyruvate [cytosol] + Sucrose [extracellular space] -> Pyruvate [cytosol] + Sucrose 6-phosphate [cytosol]
   Genes: HMPREF1089_RS09320 and unknown gene and (HMPREF1089_RS28250 or HMPREF1089_RS09550) and HMPREF1089_RS09320
   MetaNetX MNXR4963

141. sulfoacetate transport via ABC system
   ATP [cytosol] + Water [cytosol] + sulfoacetate [extracellular space] -> ADP [cytosol] + proton [cytosol] + hydrogenphosphate [cytosol] + sulfoacetate [cytosol]
   Genes: (HMPREF1089_RS00460 or HMPREF1089_RS12695) and HMPREF1089_RS12685 and HMPREF1089_RS12690
   MetaNetX MNXR4964

142. taurine transport via ABC system, EC 3.6.3.36
   ATP [cytosol] + Water [cytosol] + Taurine [extracellular space] -> ADP [cytosol] + proton [cytosol] + hydrogenphosphate [cytosol] + Taurine [cytosol]
   Genes: ((HMPREF1089_RS00460 or HMPREF1089_RS12695) and HMPREF1089_RS12690 and HMPREF1089_RS12685) or HMPREF1089_RS00470
   MetaNetX MNXR4988

143. Thiamine Transport in via Proton Antiport
   proton [cytosol] + Thiamin [extracellular space] <-> proton [extracellular space] + Thiamin [cytosol]
   Genes: HMPREF1089_RS09445 or HMPREF1089_RS09435
   MetaNetX MNXR104829

144. L-threonine reversible transport via proton symport
   proton [extracellular space] + L-threonine [extracellular space] <-> proton [cytosol] + L-threonine [cytosol]
   MetaNetX MNXR5067

145. trehalose transport via PEP:Pyr PTS, EC 2.7.1.69
   Phosphoenolpyruvate [cytosol] + Trehalose [extracellular space] -> Pyruvate [cytosol] + alpha,alpha-Trehalose 6-phosphate [cytosol]
   Genes: HMPREF1089_RS23690 and HMPREF1089_RS23690 and (HMPREF1089_RS09550 or HMPREF1089_RS28250) and unknown gene
   MetaNetX MNXR5126

146. L-tryptophan reversible transport via proton symport
   proton [extracellular space] + L-tryptophan [extracellular space] <-> proton [cytosol] + L-tryptophan [cytosol]
   MetaNetX MNXR5145

147. L-tyrosine reversible transport via proton symport
   proton [extracellular space] + L-tyrosine [extracellular space] <-> proton [cytosol] + L-tyrosine [cytosol]
   MetaNetX MNXR5180

148. uracil transport in via proton symport
   proton [extracellular space] + uracil [extracellular space] -> proton [cytosol] + uracil [cytosol]
   Genes: (HMPREF1089_RS09435 or HMPREF1089_RS09445) or (WP_002564902.1 or WP_002576547.1 or HMPREF1089_RS18560)

149. Urea Transport via Facilitate Diffusion
   Urea [extracellular space] <-> Urea [cytosol]
   MetaNetX MNXR105156

150. L-valine transport via ABC system
   ATP [cytosol] + Water [cytosol] + L-valine [extracellular space] -> ADP [cytosol] + proton [cytosol] + hydrogenphosphate [cytosol] + L-valine [cytosol]
   Genes: (HMPREF1089_RS19830 or HMPREF1089_RS06525 or HMPREF1089_RS12275 or HMPREF1089_RS29620 or HMPREF1089_RS29870 or HMPREF1089_RS28405) or (HMPREF1089_RS06530 or HMPREF1089_RS29600 or HMPREF1089_RS19810 or HMPREF1089_RS29850 or HMPREF1089_RS12295 or HMPREF1089_RS28425) or (HMPREF1089_RS19820 or HMPREF1089_RS29860 or HMPREF1089_RS28395 or HMPREF1089_RS06515 or HMPREF1089_RS12285 or HMPREF1089_RS29610) or (HMPREF1089_RS29865 or HMPREF1089_RS12280 or HMPREF1089_RS29615 or HMPREF1089_RS19825 or HMPREF1089_RS06520 or HMPREF1089_RS28400) or (HMPREF1089_RS19815 or HMPREF1089_RS28390 or HMPREF1089_RS29605 or HMPREF1089_RS12290 or HMPREF1089_RS29855 or HMPREF1089_RS06510)
   MetaNetX MNXR5322

151. L-valine reversible transport via proton symport
   proton [extracellular space] + L-valine [extracellular space] <-> proton [cytosol] + L-valine [cytosol]
   Genes: HMPREF1089_RS22020
   MetaNetX MNXR5323

152. xanthine transport in via proton symport
   proton [extracellular space] + Xanthine [extracellular space] -> proton [cytosol] + Xanthine [cytosol]
   Genes: HMPREF1089_RS15200 or HMPREF1089_RS21685 or HMPREF1089_RS06060 or HMPREF1089_RS07975 or WP_002577744.1 or HMPREF1089_RS07115 or HMPREF1089_RS19570 or HMPREF1089_RS07045 or WP_002574056.1 or WP_002575488.1 or HMPREF1089_RS22185

153. D-xylose transport via ABC system
   ATP [cytosol] + Water [cytosol] + aldehydo-D-xylose [extracellular space] -> ADP [cytosol] + proton [cytosol] + hydrogenphosphate [cytosol] + aldehydo-D-xylose [cytosol]
   Genes: unknown gene and HMPREF1089_RS01750 and unknown gene
   MetaNetX MNXR79874

154. D-Xylose Reversible Transport
   aldehydo-D-xylose [extracellular space] <-> aldehydo-D-xylose [cytosol]
   Genes: HMPREF1089_RS06870 or HMPREF1089_RS02925
   MetaNetX MNXR105270

155. zinc transport via ABC system, EC 3.6.3.5
   ATP [cytosol] + Water [cytosol] + Zinc [extracellular space] -> ADP [cytosol] + proton [cytosol] + hydrogenphosphate [cytosol] + Zinc [cytosol]
   Genes: (HMPREF1089_RS16895 or HMPREF1089_RS08730) and (HMPREF1089_RS08735 or HMPREF1089_RS16890) and (HMPREF1089_RS08725 or HMPREF1089_RS16900)
   MetaNetX MNXR5385

156. Major Facilitator (Mfs) Tcdb:2.A.18.6.3
   L-glutamate [extracellular space] + Sodium [extracellular space] -> L-glutamate [cytosol] + Sodium [cytosol]
   Genes: (HMPREF1089_RS24335 or HMPREF1089_RS08045 or HMPREF1089_RS22035 or HMPREF1089_RS14990) or HMPREF1089_RS01960 or HMPREF1089_RS07830

157. Y+Lat2 Utilized Transport
   L-arginine [extracellular space] + Ornithine [cytosol] <-> L-arginine [cytosol] + Ornithine [extracellular space]
   Genes: HMPREF1089_RS02985 or HMPREF1089_RS00585 or HMPREF1089_RS25940
   MetaNetX MNXR30738

158. Major Facilitator(MFS) TCDB:2.A.1.14.6
   Chloride [extracellular space] <-> Chloride [cytosol]
   MetaNetX MNXR1218

159. 7-Aminoclonazepam transport, reversible, hypothetical reaction
   7-Aminoclonazepam [extracellular space] <-> 7-Aminoclonazepam [cytosol]

160. 7-Amino Nitrozepam transport, reversible, hypothetical reaction
   7-Amino Nitrozepam [extracellular space] <-> 7-Amino Nitrozepam [cytosol]

161. Chloramphenicol transport, reversible, hypothetical reaction
   Chloramphenicol [extracellular space] <-> Chloramphenicol [cytosol]

162. Clonazepam transport, reversible, hypothetical reaction
   Clonazepam [extracellular space] <-> Clonazepam [cytosol]

163. Nitrosochloramphenicol transport, reversible, hypothetical reaction
   Nitrosochloramphenicol [extracellular space] <-> Nitrosochloramphenicol [cytosol]

164. Nitrazepam transport, reversible, hypothetical reaction
   Nitrazepam, Benzalin, Neozepam [extracellular space] <-> Nitrazepam, Benzalin, Neozepam [cytosol]

165. Copper transport via ABC system, EC 3.6.3.4
   ATP [cytosol] + Cu2+ [extracellular space] + Water [cytosol] -> ADP [cytosol] + Cu2+ [cytosol] + proton [cytosol] + hydrogenphosphate [cytosol]
   Genes: HMPREF1089_RS30205 or HMPREF1089_RS01185 or HMPREF1089_RS01480 or HMPREF1089_RS01200 or HMPREF1089_RS27670
   MetaNetX MNXR19990

166. Copper export via ATPase, EC 3.6.3, 3.6.3.4
   ATP [cytosol] + Cu2+ [cytosol] + Water [cytosol] -> ADP [cytosol] + Cu2+ [extracellular space] + proton [cytosol] + hydrogenphosphate [cytosol]
   Genes: HMPREF1089_RS27670 or HMPREF1089_RS01185 or HMPREF1089_RS30205 or HMPREF1089_RS01200 or HMPREF1089_RS01480
   MetaNetX MNXR19990

167. H+/K+ Gastric/Non-Gastric P-ATPase And ABC ATPase, EC 3.6.3.10, 3.6.3.12
   ATP [cytosol] + Water [cytosol] + potassium [extracellular space] -> ADP [cytosol] + proton [extracellular space] + potassium [cytosol] + hydrogenphosphate [cytosol]
   Genes: HMPREF1089_RS18705 or HMPREF1089_RS18710 or HMPREF1089_RS18700
   MetaNetX MNXR100657

168. potassium transport via uniport reversible (facilitated diffusion)
   potassium [extracellular space] <-> potassium [cytosol]
   MetaNetX MNXR3189

169. potassium proton antiporter irreversible
   proton [extracellular space] + potassium [cytosol] -> proton [cytosol] + potassium [extracellular space]
   Genes: (HMPREF1089_RS04255 or HMPREF1089_RS08740) or HMPREF1089_RS11730 or (HMPREF1089_RS18680 or WP_002575036.1 or HMPREF1089_RS11735 or HMPREF1089_RS08745 or HMPREF1089_RS04260)

170. magnesium transport via ABC system, EC 3.6.3.2
   ATP [cytosol] + Water [cytosol] + magnesium [extracellular space] -> ADP [cytosol] + proton [cytosol] + magnesium [cytosol] + hydrogenphosphate [cytosol]
   MetaNetX MNXR3513

171. magnesium transport in/out via permease (no H+)
   magnesium [cytosol] <-> magnesium [extracellular space]
   Genes: (WP_002567947.1 or WP_038269992.1) or (HMPREF1089_RS03825 or HMPREF1089_RS21875)
   MetaNetX MNXR3516

172. D-ribose transport out via ABC system
   ATP [cytosol] + Water [cytosol] + D-ribose [cytosol] -> ADP [cytosol] + proton [cytosol] + hydrogenphosphate [cytosol] + D-ribose [extracellular space]
   Genes: (HMPREF1089_RS24430 or HMPREF1089_RS14085) and (HMPREF1089_RS08145 or HMPREF1089_RS13620 or HMPREF1089_RS27550 or HMPREF1089_RS13320 or HMPREF1089_RS23180 or HMPREF1089_RS19055 or HMPREF1089_RS03245 or HMPREF1089_RS24420 or HMPREF1089_RS28930 or HMPREF1089_RS06595 or HMPREF1089_RS19720 or HMPREF1089_RS18820 or HMPREF1089_RS29505 or HMPREF1089_RS26900 or HMPREF1089_RS04480 or HMPREF1089_RS14075 or HMPREF1089_RS01570 or HMPREF1089_RS21725) and (HMPREF1089_RS19050 or HMPREF1089_RS04470 or HMPREF1089_RS24415 or HMPREF1089_RS14070 or HMPREF1089_RS19730 or HMPREF1089_RS04485 or HMPREF1089_RS18375) and (HMPREF1089_RS13325 or HMPREF1089_RS24425 or HMPREF1089_RS03240 or HMPREF1089_RS01565 or HMPREF1089_RS19725 or HMPREF1089_RS23115 or HMPREF1089_RS14080 or HMPREF1089_RS21735 or HMPREF1089_RS08135 or HMPREF1089_RS00235 or HMPREF1089_RS07330 or HMPREF1089_RS04475 or HMPREF1089_RS25770 or HMPREF1089_RS04095 or HMPREF1089_RS23185 or HMPREF1089_RS28925 or HMPREF1089_RS26895 or HMPREF1089_RS14825 or HMPREF1089_RS18370 or HMPREF1089_RS18825 or HMPREF1089_RS13625 or HMPREF1089_RS27785 or HMPREF1089_RS19060)
   MetaNetX MNXR69860

173. D-ribose transport via ABC system, EC 3.6.3.17
   ATP [cytosol] + Water [cytosol] + D-ribose [extracellular space] -> ADP [cytosol] + proton [cytosol] + hydrogenphosphate [cytosol] + D-ribose [cytosol]
   Genes: (HMPREF1089_RS01565 or HMPREF1089_RS24425 or HMPREF1089_RS03240 or HMPREF1089_RS13325 or HMPREF1089_RS08135 or HMPREF1089_RS07330 or HMPREF1089_RS00235 or HMPREF1089_RS21735 or HMPREF1089_RS14080 or HMPREF1089_RS19725 or HMPREF1089_RS23115 or HMPREF1089_RS26895 or HMPREF1089_RS14825 or HMPREF1089_RS23185 or HMPREF1089_RS28925 or HMPREF1089_RS04475 or HMPREF1089_RS25770 or HMPREF1089_RS04095 or HMPREF1089_RS27785 or HMPREF1089_RS19060 or HMPREF1089_RS13625 or HMPREF1089_RS18825 or HMPREF1089_RS18370) and (HMPREF1089_RS19050 or HMPREF1089_RS24415 or HMPREF1089_RS04470 or HMPREF1089_RS19730 or HMPREF1089_RS14070 or HMPREF1089_RS04485 or HMPREF1089_RS18375) and (HMPREF1089_RS26900 or HMPREF1089_RS29505 or HMPREF1089_RS21725 or HMPREF1089_RS01570 or HMPREF1089_RS14075 or HMPREF1089_RS04480 or HMPREF1089_RS24420 or HMPREF1089_RS03245 or HMPREF1089_RS19055 or HMPREF1089_RS13620 or HMPREF1089_RS23180 or HMPREF1089_RS27550 or HMPREF1089_RS13320 or HMPREF1089_RS08145 or HMPREF1089_RS18820 or HMPREF1089_RS28930 or HMPREF1089_RS06595 or HMPREF1089_RS19720) and (HMPREF1089_RS24430 or HMPREF1089_RS14085)
   MetaNetX MNXR69860